One subsystem of iCZ870_CGXII (zhangxinyuya/ecCZ870), a genome-scale metabolic model of an organism or community that the file does not name: 7 reactions and 11 genes.
The model file names no subsystems; reactions are grouped by the subsystem or pathway that their identifiers have in BiGG, VMH, KEGG or MetaCyc, so a group may be only a fragment of its pathway.

reaction | equation | compartment | EC | gene rule | PMID
ATP:D-glucose 6-phosphotransferase_c0[GLK uptake path] | ATP + D-Glucose -> ADP + H+ + D-glucose-6-phosphate | cytosol | 2.7.1.1 | CEY17_RS10725 or ppgK | -
1D-myo-inositol-3-phosphate lyase (isomerizing) | D-glucose-6-phosphate -> Inositol 3-phosphate | cytosol | 5.5.1.4 | CEY17_RS15595 | -
1D-myo-Inositol 3-phosphate phosphohydrolase | H2O + Inositol 3-phosphate -> Phosphate + L-Inositol | cytosol | 3.1.3.25 | CEY17_RS09045 | -
myo-Inositol:NAD+ 2-oxidoreductase | NAD + L-Inositol <-> NADH + H+ + 2-Inosose | cytosol | 1.1.1.18 | iolG or CEY17_RS01015 or CEY17_RS00995 or CEY17_RS00980 | -
dTTP:alpha-D-glucose-1-phosphate thymidylyltransferase | Glucose-1-phosphate + TTP <-> PPi + dTDPglucose | cytosol | 2.7.7.24 | rfbA | -
dTDPglucose 4,6-hydro-lyase | dTDPglucose -> H2O + dTDP-4-oxo-6-deoxy-D-glucose | cytosol | 4.2.1.46 | rfbB | -
dTDP-6-deoxy-L-mannose:NADP+ 4-oxidoreductase | NADP + dTDP-rhamnose <-> NADPH + H+ + dTDP-4-oxo-L-rhamnose | cytosol | 1.1.1.133 | CEY17_RS01925 | -

Genes: CEY17_RS10725, ppgK, iolG, CEY17_RS01015, CEY17_RS00995, CEY17_RS00980, CEY17_RS09045, rfbA, rfbB, CEY17_RS01925, CEY17_RS15595

Subsystem: Streptomycin biosynthesis